Selenoamino acid metabolism in Bacillus cereus F
Subsystem of AGORA2 Bacillus cereus F, a genome-scale metabolic model of Bacillus cereus F, version 2.01. It holds 4 reactions and 17 genes.

1. Cystathionine Gamma-Lyase, EC 4.4.1.1
   H2O + selenomethionine <=> 2-Oxobutanoate + Methaneselenol + Ammonium  (cytosol)
   Genes: WP_001046592.1

2. Se-Adenosylselenohomocysteine Hydrolase, EC 3.3.1.1
   H2O + Se-Adenosylselenohomocysteine => Adenosine + Selenohomocysteine  (cytosol)
   Genes: WP_016717385.1 or MW1_RS01570 or WP_000844890.1 or WP_016717435.1 or MW1_RS08275 or MW1_RS14315 or WP_016717789.1 or MW1_RS21080 or WP_016716235.1 or WP_016717042.1 or MW1_RS14310

3. Selanocystathionine Beta-Synthase, EC 4.2.1.22
   Selenohomocysteine + L-serine => H2O + Selenocystathionine  (cytosol)
   Genes: MW1_RS21645

4. selenocysteine synthase, EC 2.9.1.1
   Selenophosphate + L-Seryl-tRNA(Sec) => H+ + phosphate + L-Selenocysteinyl-tRNA(Sec)  (cytosol)
   Genes: MW1_RS25595 or MW1_RS17625 or WP_016718239.1 or WP_000976870.1

Genes: WP_001046592.1, WP_016717385.1, MW1_RS01570, WP_000844890.1, WP_016717435.1, MW1_RS08275, MW1_RS14315, WP_016717789.1, MW1_RS21080, WP_016716235.1, WP_016717042.1, MW1_RS14310, MW1_RS25595, MW1_RS17625, WP_016718239.1, WP_000976870.1, MW1_RS21645